One subsystem of Ralstonia solanacearum (kerima01/FluxAnalysis_Ralstonia), a genome-scale metabolic model of Ralstonia solanacearum: 8 reactions and 5 genes.

1. 6 carboxy 5 6 7 8 tetrahydropterin synthase, EC 4.1.2.50
   H2O + 2 Amino 4 hydroxy 6 erythro 1 2 3 trihydroxypropyl dihydropteridine triphosphate → 6 carboxy 5 6 7 8 tetrahydropterin + proton H + Acetaldehyde + Inorganic_triphosphate  (cytoplasm)
   Genes: NoAssignment

2. 7 deaza 7 carboxyguanine synthase, EC 4.3.99.3
   6 carboxy 5 6 7 8 tetrahydropterin + proton H → Ammonium + 7 deaza 7 carboxyguanine  (cytoplasm)
   Genes: NoAssignment

3. 7 cyano 7 carbaguanine synthase, EC 6.3.4.20
   Ammonium + ATP + 7 deaza 7 carboxyguanine → H2O + Phosphate + 7 cyano 7 carbaguanine + proton H + ADP  (cytoplasm)
   Genes: RSc0738

4. queuine synthase tRNA guanine 34 transglycosylase
   proton H + Queuine + guanine 34 in tRNA → Guanine + queuosine 34 in tRNA  (cytoplasm)
   Genes: RSc2713

5. 7 cyano 7 deazaguanine reductase, EC 1.7.1.13
   7 cyano 7 carbaguanine + 2 Nicotinamide adenine dinucleotide phosphate reduced + 3 proton H → 7 aminomethyl 7 deazaguanine + 2 NADP+  (cytoplasm)
   Genes: RSc0448

6. queuine synthase tRNA guanine 34 transglycosylase
   7 aminomethyl 7 deazaguanine + guanine 34 in tRNA → Guanine + 7 aminomethyl 7 deazaguanosine 34 in tRNA  (cytoplasm)
   Genes: RSc2713

7. queuine synthase S adenosylmethionine tRNA ribosyltransferase isomerase
   S Adenosyl L methionine + 7 aminomethyl 7 deazaguanosine 34 in tRNA → L_Methionine + Adenine + epoxyqueuosine 34 in tRNA + 2 proton H  (cytoplasm)
   Genes: RSc2712

8. queuine synthase epoxyqueuosine reductase
   epoxyqueuosine 34 in tRNA → queuosine 34 in tRNA  (cytoplasm)
   Genes: NoAssignment

Genes: NoAssignment, RSc0738, RSc2713, RSc2712, RSc0448

Subsystem: Queuosine biosynthesis